Glycolysis / Gluconeogenesis in Megamonas hypermegale ART12/1
Subsystem of 657316.3 (emmamglass/PATHGENN), a genome-scale metabolic model of Megamonas hypermegale ART12/1. It holds 27 reactions and 48 genes.
The model file names no subsystems; reactions are grouped by the subsystem or pathway that their identifiers have in BiGG, VMH, KEGG or MetaCyc, so a group may be only a fragment of its pathway.
The model names genes by KEGG entries, such as mfun:GXM21_06075. These are probably homologs, not this organism's own genes.

reaction | equation | compartment | EC | gene rule | PMID
rxn38257_c: 3-PGK | 3-Phosphoglycerate + ATP <-> 1,3-Bisphospho-D-glycerate + ADP | cytosol | 2.7.2.3 | mfun:GXM21_06075 or dsd:GD606_04755 or mhg:MHY_27470 | -
rxn38113_c: 3-phosphoglyceraldehyde dehydrogenase | NAD + Phosphate + Glyceraldehyde3-phosphate <-> NADH + H+ + 1,3-Bisphospho-D-glycerate | cytosol | 1.2.1.12, 1.2.1.59 | mhg:MHY_27460 | -
rxn33867_c: Phosphoglucomutase | Glucose-1-phosphate <-> D-glucose-6-phosphate | cytosol | 5.4.2.2, 5.4.2.5 | sll:SLITO_v1c08020 or scou:SCORR_v1c07590 | -
rxn34220_c: Glucose-6-Phosphate Isomerase | D-glucose-6-phosphate <-> beta-D-Glucose 6-phosphate | cytosol | 5.1.3.15, 5.3.1.9 | mhg:MHY_01310 or mfun:GXM21_10805 | -
rxn33486_c: Glucose-6-Phosphate Isomerase | beta-D-Glucose 6-phosphate <-> D-fructose-6-phosphate | cytosol | 5.3.1.9 | mhg:MHY_01310 or mfun:GXM21_10805 | -
rxn33404_c: Glucokinase | ATP + beta-D-Glucose <-> ADP + H+ + beta-D-Glucose 6-phosphate | cytosol | 2.7.1.1, 2.7.1.2 | fmo:C4N19_01680 or byi:BYI23_A007240 or vne:CFK40_14525 or rdp:RD2015_3675 or myl:C3E77_01360 or upv:EJN92_03410 or mhg:MHY_04720 | -
rxn03482_c: Salicin 6-phosphate glucohydrolase | Salicin-6P + H2O <-> Saligenin + beta-D-Glucose 6-phosphate | cytosol | 3.2.1.86 | mfun:GXM21_02290 | -
rxn03481_c: Arbutin 6-phosphate glucohydrolase | Arbutin-6P + H2O <-> Quinol + beta-D-Glucose 6-phosphate | cytosol | 3.2.1.86 | mfun:GXM21_02290 | -
rxn38359_c: ATP:alpha-D-glucose 6-phosphotransferase | ATP + ALPHA-D-GLUCOSE <-> ADP + H+ + 6-O-phosphonato-alpha-D-glucopyranose | cytosol | 2.7.1.1, 2.7.1.2 | fmo:C4N19_01680 or byi:BYI23_A007240 or vne:CFK40_14525 or rdp:RD2015_3675 or myl:C3E77_01360 or upv:EJN92_03410 or mhg:MHY_04720 | -
rxn38399_c: RXN-6182 | 6-O-phosphonato-alpha-D-glucopyranose <-> 6-O-phosphonato-beta-D-fructofuranose | cytosol | 5.3.1.9 | mhg:MHY_01310 or mfun:GXM21_10805 | -
rxn38004_c: 6-phosphofructokinase | 6-O-phosphonato-beta-D-fructofuranose + ATP <-> 1,6-di-O-phosphonato-beta-D-fructofuranose + ADP + H+ | cytosol | 2.7.1.11 | mhg:MHY_19630 or mhg:MHY_24560 or mhg:MHY_05730 or mfun:GXM21_02415 or cale:FDN13_09785 | -
rxn30665_c: D-fructose 1,6-diphosphatase | H2O + 1,6-di-O-phosphonato-beta-D-fructofuranose <-> Phosphate + 6-O-phosphonato-beta-D-fructofuranose | cytosol | 3.1.3.11 | mfun:GXM21_01245 or mhg:MHY_22240 | -
rxn38097_c: 1,6-Diphosphofructose aldolase | 1,6-di-O-phosphonato-beta-D-fructofuranose <-> Glycerone-phosphate + Glyceraldehyde3-phosphate | cytosol | 4.1.2.13 | tfr:BR63_11975 or mfun:GXM21_03365 or mhg:MHY_06330 | -
rxn33035_c: Triosephosphate Isomerase | Glyceraldehyde3-phosphate <-> Glycerone-phosphate | cytosol | 5.3.1.1 | mhg:MHY_19120 or mhg:MHY_27490 | -
rxn15363_c: Protein-N(pai)-phosphohistidine:sugar N(pai)-phosphotransferase | Protein N-pros-phosphohistidine + ALPHA-D-GLUCOSE <-> Protein histidine + 6-O-phosphonato-alpha-D-glucopyranose | cytosol | 2.7.1.69 | mhg:MHY_23680 | -
rxn06678_c: Protein-N(pai)-phosphohistidine:sugar N(pai)-phosphotransferase | Salicin + Protein N-pros-phosphohistidine <-> Salicin-6P + Protein histidine | cytosol | 2.7.1.69 | mhg:MHY_23680 | -
rxn06860_c: Protein-N(pai)-phosphohistidine:sugar N(pai)-phosphotransferase | Ursin + Protein N-pros-phosphohistidine <-> Arbutin-6P + Protein histidine | cytosol | 2.7.1.69 | mhg:MHY_23680 | -
rxn34185_c: Aldose 1-epimerase | D-Glucose <-> beta-D-Glucose | cytosol | 5.1.3.3 | alo:CRK61340 or mhg:MHY_28180 or prn:BW723_08875 | -
rxn31329_c: Enzyme N6-(Dihydrolipoyl)Lysine:Nad+ Oxidoreductase; Dihydrolipoyl Dehydrogenase | Dihydrolipoamide-E + NAD <-> Enzyme N6-(lipoyl)lysine + NADH + H+ | cytosol | 1.8.1.4 | mhg:MHY_28860 or fper:ACH24_00555 | -
rxn34240_c: (S)-Lactate:NAD+ oxidoreductase | L-Lactate + NAD <-> NADH + Pyruvate + H+ | cytosol | 1.1.1.27 | mfun:GXM21_10970 or mhg:MHY_00870 or mhg:MHY_21420 | -
rxn35242_c: ATP:pyruvate 2-O-phosphotransferase | ADP + Phosphoenolpyruvate + H+ <-> ATP + Pyruvate | cytosol | 2.7.1.40 | mhg:MHY_27530 | -
rxn31361_c: pyruvate dehydrogenase E1 component alpha subunit | Pyruvate + TPP + H+ -> CO2 + 2-Hydroxyethyl-ThPP | cytosol | 1.2.4.1, 2.2.1.6, 4.1.1.1 | mhg:MHY_23720 or mhg:MHY_23730 | -
rxn35453_c: pyruvate synthase | CoA + Pyruvate + 2 Oxidizedferredoxin <-> CO2 + Acetyl-CoA + H+ + 2 Reducedferredoxin | cytosol | 1.2.7.-, 1.2.7.1 | mhg:MHY_05380 or mfun:GXM21_05110 or mhg:MHY_05390 or ruk:A4V00_00605 | -
rxn35234_c: 2-Phospho-D-glycerate 2,3-phosphomutase | 3-Phosphoglycerate <-> 2-Phospho-D-glycerate | cytosol | 5.4.2.1, 5.4.2.11, 5.4.2.12 | mhg:MHY_27500 | -
rxn37953_c: 14-3-2-protein | 2-Phospho-D-glycerate <-> H2O + Phosphoenolpyruvate | cytosol | 4.2.1.11 | mfun:GXM21_06105 | -
rxn35519_c: ATP:oxaloacetate carboxy-lyase (transphosphorylating) | ATP + Oxaloacetate <-> ADP + CO2 + Phosphoenolpyruvate | cytosol | 4.1.1.49 | mhg:MHY_10560 | -
rxn38034_c: ALCOHOL-DEHYDROG-RXN | Ethanol + NAD <-> NADH + H+ + Acetaldehyde | cytosol | 1.1.1.1, 1.1.1.71 | pca:Pcar_2506 | -

Genes: mfun:GXM21_06075, dsd:GD606_04755, mhg:MHY_27470, mhg:MHY_19630, mhg:MHY_24560, mhg:MHY_05730, mfun:GXM21_02415, cale:FDN13_09785, sll:SLITO_v1c08020, scou:SCORR_v1c07590, mhg:MHY_27530, mhg:MHY_01310, mfun:GXM21_10805, fmo:C4N19_01680, byi:BYI23_A007240, vne:CFK40_14525, rdp:RD2015_3675, myl:C3E77_01360, upv:EJN92_03410, mhg:MHY_04720, alo:CRK61340, mhg:MHY_28180, prn:BW723_08875, mhg:MHY_28860, fper:ACH24_00555, mhg:MHY_19120, mhg:MHY_27490, mfun:GXM21_02290, mhg:MHY_23720, mhg:MHY_23730, mfun:GXM21_10970, mhg:MHY_00870, mhg:MHY_21420, mfun:GXM21_01245, mhg:MHY_22240, mhg:MHY_27500, tfr:BR63_11975, mfun:GXM21_03365, mhg:MHY_06330, mfun:GXM21_06105, mhg:MHY_05380, mfun:GXM21_05110, mhg:MHY_05390, ruk:A4V00_00605, pca:Pcar_2506, mhg:MHY_10560, mhg:MHY_27460, mhg:MHY_23680